Pentose phosphate pathway in Cutibacterium avidum 44067
Subsystem of 1170318.3 (emmamglass/PATHGENN), a genome-scale metabolic model of Cutibacterium avidum 44067. It holds 16 reactions and 28 genes.
The model file names no subsystems; reactions are grouped by the subsystem or pathway that their identifiers have in BiGG, VMH, KEGG or MetaCyc, so a group may be only a fragment of its pathway.
The model names genes by KEGG entries, such as pra:PALO_08215. These are probably homologs, not this organism's own genes.

reaction | equation | compartment | EC | gene rule | PMID
Ribokinase | D-Ribose + ATP <-> ribose-5-phosphate + ADP + H+ | cytosol | 2.7.1.15 | pra:PALO_08215 or phei:NCTC12003_01174 or pra:PALO_10465 or mbj:KQ51_01759 or ccap:AES38_01365 | -
5-phosphoribose pyrophosphorylase | ATP + ribose-5-phosphate <-> AMP + H+ + PRPP | cytosol | 2.7.6.1 | pra:PALO_08125 | -
5-phosphoribose isomerase | ribose-5-phosphate <-> D-Ribulose5-phosphate | cytosol | 5.3.1.6 | pra:PALO_03065 or pra:PALO_10675 | -
Erythrose-4-Phosphate Epimerase | D-Ribulose5-phosphate <-> D-Xylulose5-phosphate | cytosol | 5.1.3.1 | pra:PALO_04970 | -
Transketolase | D-Xylulose5-phosphate + alpha-D-Ribose 5-phosphate <-> Sedoheptulose7-phosphate + Glyceraldehyde3-phosphate | cytosol | 2.2.1.1 | pra:PALO_10705 | -
2-Deoxy-D-Ribose-5-Phosphate Acetaldehyde-Lyase (D-Glyceraldehyde-3-Phosphate-Forming) | deoxyribose-5-phosphate <-> Acetaldehyde + Glyceraldehyde3-phosphate | cytosol | 4.1.2.4 | pra:PALO_08230 or pra:PALO_00765 | -
D-Fructose 6-phosphate:D-glyceraldehyde-3-phosphate glycolaldehyde transferase | D-Xylulose5-phosphate + D-Erythrose4-phosphate <-> Glyceraldehyde3-phosphate + 6-O-phosphonato-beta-D-fructofuranose | cytosol | 2.2.1.1 | pra:PALO_10705 | -
2-Dehydro-3-Deoxy-D-Gluconate-6-Phosphate D-Glyceraldehyde-3-Phosphate-Lyase | 2-Keto-3-deoxy-6-phosphogluconate <-> Pyruvate + Glyceraldehyde3-phosphate | cytosol | 4.1.2.-, 4.1.2.14 | pra:PALO_08710 or pra:PALO_00420 | -
Phosphogluconate Dehydrogenase (Decarboxylating) | NADP + 6-Phospho-D-gluconate <-> NADPH + CO2 + D-Ribulose5-phosphate | cytosol | 1.1.1.351, 1.1.1.44 | pra:PALO_03025 or snu:SPNA45_01674 | -
Deoxyribokinase | deoxyribose-5-phosphate + ADP + H+ <-> Thyminose + ATP | cytosol | 2.7.1.15 | pra:PALO_08215 or phei:NCTC12003_01174 or pra:PALO_10465 or mbj:KQ51_01759 or ccap:AES38_01365 | -
Phosphoglucomutase | Ribose 1-phosphate <-> alpha-D-Ribose 5-phosphate | cytosol | 5.4.2.2, 5.4.2.7 | salx:SALLE_v1c03860 or glo:Glov_1605 or pra:PALO_05410 | -
ATP:2-dehydro-3-deoxy-D-gluconate 6-phosphotransferase | 2-keto-3-deoxygluconate + ATP <-> 2-Dehydro-3-deoxy-D-galactonate 6-phosphate + ADP + H+ | cytosol | 2.7.1.45 | pra:PALO_08715 or pra:PALO_06645 | -
Gluconokinase | GLCN + ATP <-> ADP + H+ + 6-Phospho-D-gluconate | cytosol | 2.7.1.12 | pra:PALO_07125 | -
6-Phosphogluconolactonase | 6-phospho-D-glucono-1-5-lactone + H2O <-> 6-Phospho-D-gluconate + H+ | cytosol | 3.1.1.31 | pra:PALO_03365 or pra:PALO_03160 or psj:PSJM300_01070 | -
6-phosphoglucose dehydrogenase | NADP + beta-D-Glucose 6-phosphate <-> NADPH + H+ + 6-phospho-D-glucono-1-5-lactone | cytosol | 1.1.1.49 | pra:PALO_03170 | -
ATP:(R)-glycerate 2-phosphotransferase | ATP + Glycerate <-> ADP + H+ + 2-Phospho-D-glycerate | cytosol | 2.7.1.-, 2.7.1.165, 2.7.1.31 | pra:PALO_10810 or caer:CSV91_07250 | -